De Novo Triacylglycerol Biosynthesis TG(18:3(9Z,12Z,15Z)/20:0/22:2(13Z,16Z)) (SMP0091142, PW092162)

Organism: Rattus norvegicus
Category: Metabolic

Description
A triglyceride (TG, triacylglycerol, TAG, or triacylglyceride) is an ester derived from glycerol and three fatty acids. Triglycerides are the main constituents of body fat in humans and other animals, as well as vegetable fat. They are also present in the blood to enable the bidirectional transference of adipose fat and blood glucose from the liver, and are a major component of human skin oils (Wikipedia). De novo biosynthesis of triglycerides is also known as the phosphatidic acid pathway, and it is mainly associated with the liver and adipose tissue. All membrane-localized enzymes are coloured dark green in the image. First, dihydroxyacetone phosphate (or glycerone phosphate) from glycolysis is used by the cytosolic enzyme glycerol-3-phosphate dehydrogenase [NAD(+)] to synthesize sn-glycerol 3-phosphate. Second, the mitochondrial outer membrane enzyme glycerol-3-phosphate acyltransferase esterifies an acyl-group to the sn-1 position of sn-glycerol 3-phosphate to form 1-acyl-sn-glycerol 3-phosphate (lysophosphatidic acid or LPA). The next three steps are localized to the endoplasmic reticulum membrane. The enzyme 1-acyl-sn-glycerol-3-phosphate acyltransferase converts LPA into phosphatidic acid (1,2-diacyl-sn-glycerol 3-phosphate) by esterifying an acyl-group to the sn-2 position of the glycerol backbone. Next, magnesium-dependent phosphatidate phosphatase catalyzes the conversion of phosphatidic acid into diacylglycerol. Last, the enzyme diacylglycerol O-acyltransferase synthesizes triacylglycerol from diacylglycerol and a fatty acyl-CoA.

Proteins
Glycerol-3-phosphate dehydrogenase [NAD(+)] (Gpd1l, D3ZAP9); Glycerol-3-phosphate acyltransferase 2, mitochondrial (Gpat2, D3ZI76); 1-acylglycerol-3-phosphate O-acyltransferase 1; Lipin 2; Diacylglycerol O-acyltransferase 1 (Dgat1, Q9ERM3)

Metabolites
Coenzyme A; DG(18:3(9Z,12Z,15Z)/20:0/0:0); Dihydroxyacetone phosphate; Docosadienoyl-CoA; Eicosanoyl-CoA; Glycerol 3-phosphate; Hydrogen Ion; LPA(18:3(9Z,12Z,15Z)/0:0); NAD; NADH; PA(18:3(9Z,12Z,15Z)/20:0); Phosphate; TG(18:3(9Z,12Z,15Z)/20:0/22:2(13Z,16Z)); Water; alpha-Linolenoyl-CoA

Reactions
1. NADH + Dihydroxyacetone phosphate + Hydrogen Ion => NAD + Glycerol 3-phosphate; enzyme: Glycerol-3-phosphate dehydrogenase [NAD(+)], cytoplasmic (Gpd1l)
2. alpha-Linolenoyl-CoA + Glycerol 3-phosphate => Coenzyme A + LPA(18:3(9Z,12Z,15Z)/0:0); enzyme: Glycerol-3-phosphate acyltransferase 2, mitochondrial (Gpat2)
3. Transport: LPA(18:3(9Z,12Z,15Z)/0:0) [Mitochondrial Outer Membrane] => LPA(18:3(9Z,12Z,15Z)/0:0) [Endoplasmic Reticulum Membrane]
4. Eicosanoyl-CoA + LPA(18:3(9Z,12Z,15Z)/0:0) => Coenzyme A + PA(18:3(9Z,12Z,15Z)/20:0); enzyme: 1-acylglycerol-3-phosphate O-acyltransferase 1
5. Water + PA(18:3(9Z,12Z,15Z)/20:0) => DG(18:3(9Z,12Z,15Z)/20:0/0:0) + Phosphate; enzyme: Lipin 2
6. DG(18:3(9Z,12Z,15Z)/20:0/0:0) + Docosadienoyl-CoA => Coenzyme A + TG(18:3(9Z,12Z,15Z)/20:0/22:2(13Z,16Z)); enzyme: Diacylglycerol O-acyltransferase (Dgat1)

Linked pathways
Glycolysis via Dihydroxyacetone phosphate